# Cardiolipin Biosynthesis CL(16:0/16:0/16:0/18:0) (SMP0092427, PW093448)

Organism: Rattus norvegicus
Category: Metabolic

## Description
Cardiolipin (CL) is an important component of the inner mitochondrial membrane where it constitutes about 20% of the total lipid composition. It is essential for the optimal function of numerous enzymes that are involved in mitochondrial energy metabolism (Wikipedia). Cardiolipin biosynthesis occurs mainly in the mitochondria, but there also exists an alternative synthesis route for CDP-diacylglycerol that takes place in the endoplasmic reticulum. This second route may supplement this pathway. All membrane-localized enzymes are coloured dark green in the image. First, dihydroxyacetone phosphate (or glycerone phosphate) from glycolysis is used by the cytosolic enzyme glycerol-3-phosphate dehydrogenase [NAD(+)] to synthesize sn-glycerol 3-phosphate. Second, the mitochondrial outer membrane enzyme glycerol-3-phosphate acyltransferase esterifies an acyl-group to the sn-1 position of sn-glycerol 3-phosphate to form 1-acyl-sn-glycerol 3-phosphate (lysophosphatidic acid or LPA). Third, the enzyme 1-acyl-sn-glycerol-3-phosphate acyltransferase converts LPA into phosphatidic acid (PA or 1,2-diacyl-sn-glycerol 3-phosphate) by esterifying an acyl-group to the sn-2 position of the glycerol backbone. PA is then transferred to the inner mitochondrial membrane to continue cardiolipin synthesis. Fourth, magnesium-dependent phosphatidate cytidylyltransferase catalyzes the conversion of PA into CDP-diacylglycerol. Fifth, CDP-diacylglycerol--glycerol-3-phosphate 3-phosphatidyltransferase synthesizes phosphatidylglycerophosphate (PGP). Sixth, phosphatidylglycerophosphatase and protein-tyrosine phosphatase dephosphorylates PGP to form phosphatidylglycerol (PG). Last, cardiolipin synthase catalyzes the synthesis of cardiolipin by transferring a phosphatidyl group from a second CDP-diacylglycerol to PG. It requires a divalent metal cation cofactor.

## Reactions and transport
1. NADH + Dihydroxyacetone phosphate + Hydrogen Ion => NAD + Glycerol 3-phosphate; enzyme: Glycerol-3-phosphate dehydrogenase [NAD(+)], cytoplasmic (Gpd1l)
2. Palmityl-CoA + Glycerol 3-phosphate => Coenzyme A + LPA(16:0/0:0); enzyme: Glycerol-3-phosphate acyltransferase 2, mitochondrial (Gpat2)
3. Palmityl-CoA + LPA(16:0/0:0) => Coenzyme A + PA(16:0/16:0); enzyme: 1-acylglycerol-3-phosphate O-acyltransferase 1
4. Transport: PA(16:0/16:0) [Mitochondrial Outer Membrane] => PA(16:0/16:0) [Mitochondrial Inner Membrane]
5. Cytidine triphosphate + PA(16:0/16:0) => Pyrophosphate + CDP-DG(16:0/16:0); enzyme: Phosphatidate cytidylyltransferase (Cds2); EC 2.7.7.41
6. Glycerol 3-phosphate + CDP-DG(16:0/16:0) => Cytidine monophosphate + PGP(16:0/16:0); enzyme: CDP-diacylglycerol--glycerol-3-phosphate 3-phosphatidyltransferase (Pgs1); EC 2.7.8.5
7. Water + PGP(16:0/16:0) => PG(16:0/16:0) + Phosphate; enzyme: Phosphatidylglycerophosphatase and protein-tyrosine phosphatase 1 (Ptpmt1)
8. PG(16:0/16:0) + CDP-DG(16:0/18:0) => Cytidine monophosphate + CL(16:0/16:0/16:0/18:0); enzyme: Cardiolipin synthase (CMP-forming) (Crls1)

## Linked pathways
Glycolysis via Dihydroxyacetone phosphate

## Proteins
Phosphatidate cytidylyltransferase (Cds2, G3V8W2); Phosphatidylglycerophosphatase and protein-tyrosine phosphatase 1 (Ptpmt1, G3V7B6); CDP-diacylglycerol--glycerol-3-phosphate 3-phosphatidyltransferase (Pgs1, D4A5W8); Cardiolipin synthase (CMP-forming) (Crls1, Q5U2V5); Glycerol-3-phosphate dehydrogenase [NAD(+)] (Gpd1l, D3ZAP9); Glycerol-3-phosphate acyltransferase 2, mitochondrial (Gpat2, D3ZI76); 1-acylglycerol-3-phosphate O-acyltransferase 1

## Metabolites
CDP-DG(16:0/16:0); CDP-DG(16:0/18:0); CL(16:0/16:0/16:0/18:0); Coenzyme A; Cytidine monophosphate; Cytidine triphosphate; Dihydroxyacetone phosphate; Glycerol 3-phosphate; Hydrogen Ion; LPA(16:0/0:0); NAD; NADH; PA(16:0/16:0); PG(16:0/16:0); PGP(16:0/16:0); Palmityl-CoA; Phosphate; Pyrophosphate; Water